One subsystem of filtered-Reactions.tbl (DriesClose/Validation-PaRMMoSaHN), a genome-scale metabolic model of an organism or community that the file does not name: 24 reactions and 8 genes.

1. Glycerol:NAD+ oxidoreductase, EC 1.1.1.1
   NAD + Glycerol <=> H+ + NADH + D-Glyceraldehyde  (cytosol)
   Genes: EGBHEG_00935 or EGBHEG_01455 or EGBHEG_02120 or EGBHEG_03285 or EGBHEG_11475 or EGBHEG_22150 or EGBHEG_23635

2. Glycerol:NADP+ oxidoreductase, EC 1.1.1.21, 1.1.1.139
   NADP + Glycerol <=> H+ + NADPH + D-Glyceraldehyde  (cytosol)
   Genes: EGBHEG_00935 or EGBHEG_01455 or EGBHEG_03285 or EGBHEG_11475

3. Xylitol:NADP+ oxidoreductase, EC 1.1.1.21, 1.1.1.139
   NADP + Xylitol <=> H+ + NADPH + Xylose  (cytosol)
   Genes: EGBHEG_00935 or EGBHEG_01455 or EGBHEG_03285 or EGBHEG_11475

4. L-Arabitol:NAD+ 1-oxidoreductase, EC 1.1.1.21, 1.1.1.139
   NAD + L-Lyxitol <=> H+ + NADH + L-Arabinose  (cytosol)
   Genes: EGBHEG_00935 or EGBHEG_01455 or EGBHEG_03285 or EGBHEG_11475

5. L-Arabitol:NADP+ 1-oxidoreductase, EC 1.1.1.21, 1.1.1.139
   NADP + L-Lyxitol <=> H+ + NADPH + L-Arabinose  (cytosol)
   Genes: EGBHEG_00935 or EGBHEG_01455 or EGBHEG_03285 or EGBHEG_11475

6. D-Glucitol:NADP+ 1-oxidoreductase, EC 1.1.1.21, 1.1.1.139
   NADP + Sorbitol <=> H+ + NADPH + D-Glucose  (cytosol)
   Genes: EGBHEG_00935 or EGBHEG_01455 or EGBHEG_03285 or EGBHEG_11475

7. L-arabinitol:NAD+ 4-oxidoreductase (L-xylulose-forming), EC 1.1.1.12
   NAD + L-Lyxitol <=> H+ + NADH + L-Lyxulose  (cytosol)
   Genes: EGBHEG_14800

8. Propane-1,2-diol:NAD+ 1-oxidoreductase, EC 1.1.1.21, 1.1.1.139
   NADP + 1,2-Propanediol <=> H+ + NADPH + Lactaldehyde  (cytosol)
   Genes: EGBHEG_00935 or EGBHEG_01455 or EGBHEG_03285 or EGBHEG_11475

9. Lactaldehyde:NAD+ 1-oxidoreductase, EC 1.1.1.21, 1.1.1.139
   NAD + Lactaldehyde <=> H+ + NADH + 2-Oxopropanal  (cytosol)
   Genes: EGBHEG_00935 or EGBHEG_01455 or EGBHEG_03285 or EGBHEG_11475

10. (R)-Lactaldehyde:NAD+ oxidoreductase, EC 1.1.1.21, 1.1.1.139
   NAD + D-Lactaldehyde <=> H+ + NADH + 2-Oxopropanal  (cytosol)
   Genes: EGBHEG_00935 or EGBHEG_03285

11. Alditol:NAD+ 1-oxidoreductase, EC 1.1.1.21, 1.1.1.139
   NAD + Alditol <=> H+ + NADH + Aldose  (cytosol)
   Genes: EGBHEG_00935 or EGBHEG_01455 or EGBHEG_03285 or EGBHEG_11475

12. Alditol:NADP+ 1-oxidoreductase, EC 1.1.1.21, 1.1.1.139
   NADP + Alditol <=> H+ + NADPH + Aldose  (cytosol)
   Genes: EGBHEG_00935 or EGBHEG_01455 or EGBHEG_03285 or EGBHEG_11475

13. galactitol:NAD+ 1-oxidoreductase, EC 1.1.1.21, 1.1.1.139
   H+ + NADH + Galactose <=> NAD + Dulcose  (cytosol)
   Genes: EGBHEG_00935 or EGBHEG_01455 or EGBHEG_03285 or EGBHEG_11475

14. galactitol:NADP+ 1-oxidoreductase, EC 1.1.1.21, 1.1.1.139
   H+ + NADPH + Galactose <=> NADP + Dulcose  (cytosol)
   Genes: EGBHEG_00935 or EGBHEG_01455 or EGBHEG_03285 or EGBHEG_11475

15. galactitol:NAD+ 1-oxidoreductase, EC 1.1.1.21, 1.1.1.139
   H+ + NADH + beta D-Galactose <=> NAD + Dulcose  (cytosol)
   Genes: EGBHEG_00935 or EGBHEG_01455 or EGBHEG_03285 or EGBHEG_11475

16. galactitol:NADP+ 1-oxidoreductase, EC 1.1.1.21, 1.1.1.139
   H+ + NADPH + beta D-Galactose <=> NADP + Dulcose  (cytosol)
   Genes: EGBHEG_00935 or EGBHEG_01455 or EGBHEG_03285 or EGBHEG_11475

17. xylitol:NADP+ oxidoreductase, EC 1.1.1.21, 1.1.1.139
   NADP + Xylitol <=> H+ + NADPH + alpha-D-Xylose  (cytosol)
   Genes: EGBHEG_00935 or EGBHEG_01455 or EGBHEG_03285 or EGBHEG_11475

18. xylitol:NADP+ oxidoreductase, EC 1.1.1.21, 1.1.1.139
   NADP + Xylitol <=> H+ + NADPH + beta-D-Xylose  (cytosol)
   Genes: EGBHEG_00935 or EGBHEG_01455 or EGBHEG_03285 or EGBHEG_11475

19. L-Arabitol:NAD+ 1-oxidoreductase, EC 1.1.1.21, 1.1.1.139
   NAD + L-Lyxitol <=> H+ + NADH + beta-L-Arabinose  (cytosol)
   Genes: EGBHEG_00935 or EGBHEG_01455 or EGBHEG_03285 or EGBHEG_11475

20. L-Arabitol:NADP+ 1-oxidoreductase, EC 1.1.1.21, 1.1.1.139
   NADP + L-Lyxitol <=> H+ + NADPH + beta-L-Arabinose  (cytosol)
   Genes: EGBHEG_00935 or EGBHEG_01455 or EGBHEG_03285 or EGBHEG_11475

21. L-Arabitol:NAD+ 1-oxidoreductase, EC 1.1.1.21, 1.1.1.139
   NAD + L-Lyxitol <=> H+ + NADH + alpha-L-Arabinose  (cytosol)
   Genes: EGBHEG_00935 or EGBHEG_01455 or EGBHEG_03285 or EGBHEG_11475

22. L-Arabitol:NADP+ 1-oxidoreductase, EC 1.1.1.21, 1.1.1.139
   NADP + L-Lyxitol <=> H+ + NADPH + alpha-L-Arabinose  (cytosol)
   Genes: EGBHEG_00935 or EGBHEG_01455 or EGBHEG_03285 or EGBHEG_11475

23. Propane-1,2-diol:NAD+ 1-oxidoreductase, EC 1.1.1.21, 1.1.1.139
   NADP + (2S)-propane-1,2-diol <=> H+ + NADPH + L-Lactaldehyde  (cytosol)
   Genes: EGBHEG_00935 or EGBHEG_01455 or EGBHEG_03285 or EGBHEG_11475

24. Propane-1,2-diol:NAD+ 1-oxidoreductase, EC 1.1.1.21, 1.1.1.139
   NADP + (R)-1,2-Propanediol <=> H+ + NADPH + D-Lactaldehyde  (cytosol)
   Genes: EGBHEG_00935 or EGBHEG_01455 or EGBHEG_03285 or EGBHEG_11475

Subsystem: L-arabinose degradation II